One subsystem of Model Exported from COBRA Toolbox (emilpaulitz/PCM), a genome-scale metabolic model of an organism or community that the file does not name: 5 reactions and 4 genes.

1. rxn07654
   O2, oxygen + (9Z,12Z,15Z)-Octadecatrienoic acid -> 9(S)-HPOT  (chloroplast)
   Genes: ATCol_0_1G58900
   Note: Imported from aragem model, gpr from Uniprot

2. rxn07655
   9(S)-HPOT -> H2O, water + 9,10-EOT  (chloroplast)
   Genes: ATCol_0_5G40750

3. (reversible)
   H2O, water + 9,10-EOT -> 9(S)-HPOT  (chloroplast)
   Genes: ATCol_0_5G40750

4. rxn07654
   O2, oxygen + (9Z,12Z,15Z)-Octadecatrienoic acid -> 9(S)-HPOT  (chloroplast)
   Genes: ATCol_0_1G63520
   Note: Imported from aragem model, gpr from Uniprot

5. rxn07654
   O2, oxygen + (9Z,12Z,15Z)-Octadecatrienoic acid -> 9(S)-HPOT  (chloroplast)
   Genes: ATCol_0_3G40090
   Note: Imported from aragem model, gpr from Uniprot

Genes: ATCol_0_1G58900, ATCol_0_1G63520, ATCol_0_3G40090, ATCol_0_5G40750

Subsystem: alpha-Linolenic acid metabolism